ModelinRefCondition_csn_c (bgoli/cbmpy-dev): Glutamate metabolism
Organism: an organism or community that the file does not name
6 reactions.
The model file names no subsystems; reactions are grouped by the subsystem or pathway that their identifiers have in BiGG, VMH, KEGG or MetaCyc, so a group may be only a fragment of its pathway.

1. Glutamate Decarboxylase (GLUDC), EC 4.1.1.15
   H+ + L-Glutamate → CO2 + 4-Aminobutanoate  (cytosol)

2. glutamate dehydrogenase (NADP) (GLUDy), EC 1.4.1.13, 1.4.1.3, 1.4.1.4
   H2O + NADP+ + L-Glutamate ⇌ H+ + NADPH + 2-Oxoglutarate + Ammonium  (cytosol)

3. glutamate synthase (NADH2) (GLUSx), EC 1.4.1.14
   H+ + NADH + 2-Oxoglutarate + L-Glutamine → NAD+ + 2 L-Glutamate  (cytosol)

4. glutamine synthetase (GLNS), EC 6.3.1.2
   ATP + L-Glutamate + Ammonium → ADP + H+ + Phosphate + L-Glutamine  (cytosol)

5. glutaminase (GLUN), EC 1.4.1.13, 1.4.7.1, 3.5.1.2
   H2O + L-Glutamine → L-Glutamate + Ammonium  (cytosol)

6. glutamyl-tRNA(Gln) amidotransferase (GLNTRAT), EC 6.3.5.7
   ATP + H2O + L-Glutamine + L-Glutamyl-tRNA(Gln) → ADP + H+ + Phosphate + L-Glutamate + L-Glutaminyl-tRNA(Gln)  (cytosol)